A KEGG organism pathway
Organism: Leclercia sp. Colony189 (Prokaryotes > Bacteria > Enterobacteria > Leclercia)
The steps and any description are KEGG's general ones. This genome's genes are matched to them by orthology.

## Reaction sequence 1 (genes listed for only part of it)
(1) GTP => 2,5-Diamino-6-(5-phospho-D-ribosylamino)pyrimidin-4(3H)-one. Reaction R00425. No gene is listed for this step.
(2) 2,5-Diamino-6-(5-phospho-D-ribosylamino)pyrimidin-4(3H)-one => 5-Amino-6-(5'-phosphoribosylamino)uracil. 2,5-Diamino-6-(5-phospho-D-ribosylamino)pyrimidin-4(3H)-one + H2O <=> 5-Amino-6-(5'-phosphoribosylamino)uracil + Ammonia (R03459, EC 3.5.4.26). Catalysed by diaminohydroxyphosphoribosylaminopyrimidine deaminase / 5-amino-6-(5-phosphoribosylamino)uracil reductase: ribD (GNG29_05080).
(3) 5-Amino-6-(5'-phosphoribosylamino)uracil => 5-Amino-6-(5'-phospho-D-ribitylamino)uracil. 5-Amino-6-(5'-phospho-D-ribitylamino)uracil + NADP+ <=> 5-Amino-6-(5'-phosphoribosylamino)uracil + NADPH + H+ (R03458, EC 1.1.1.193). Catalysed by diaminohydroxyphosphoribosylaminopyrimidine deaminase / 5-amino-6-(5-phosphoribosylamino)uracil reductase: ribD.
(4) 5-Amino-6-(5'-phospho-D-ribitylamino)uracil => 5-Amino-6-(1-D-ribitylamino)uracil. 5-Amino-6-(5'-phospho-D-ribitylamino)uracil + H2O <=> 5-Amino-6-(1-D-ribitylamino)uracil + Orthophosphate (R07280, EC 3.1.3.104). Catalysed by FMN hydrolase / 5-amino-6-(5-phospho-D-ribitylamino)uracil phosphatase: GNG29_07290; FMN hydrolase / 5-amino-6-(5-phospho-D-ribitylamino)uracil phosphatase: yigB (GNG29_22050).
(5) New starting compound: D-Ribulose 5-phosphate => L-3,4-Dihydroxybutan-2-one 4-phosphate. D-Ribulose 5-phosphate <=> L-3,4-Dihydroxybutan-2-one 4-phosphate + Formate (R07281, EC 4.1.99.12). Catalysed by 3,4-dihydroxy 2-butanone 4-phosphate synthase: ribB (GNG29_19605).
(6) 5-Amino-6-(1-D-ribitylamino)uracil + L-3,4-Dihydroxybutan-2-one 4-phosphate => 6,7-Dimethyl-8-(D-ribityl)lumazine. 5-Amino-6-(1-D-ribitylamino)uracil + L-3,4-Dihydroxybutan-2-one 4-phosphate <=> 6,7-Dimethyl-8-(D-ribityl)lumazine + 2 H2O + Orthophosphate (R04457, EC 2.5.1.78). Catalysed by 6,7-dimethyl-8-ribityllumazine synthase: ribE (GNG29_05085).
(7) 6,7-Dimethyl-8-(D-ribityl)lumazine => Riboflavin. 2 6,7-Dimethyl-8-(D-ribityl)lumazine <=> Riboflavin + 5-Amino-6-(1-D-ribitylamino)uracil (R00066, EC 2.5.1.9). Catalysed by riboflavin synthase: GNG29_09865.
(8) Riboflavin => FMN. ATP + Riboflavin <=> ADP + FMN (R00549, EC 2.7.1.26). Catalysed by riboflavin kinase / FMN adenylyltransferase: ribF (GNG29_03645).
(9) FMN => FAD. ATP + FMN <=> Diphosphate + FAD (R00161, EC 2.7.7.2). Catalysed by riboflavin kinase / FMN adenylyltransferase: ribF.

## Further reactions
* FMN => Riboflavin. FMN + H2O <=> Riboflavin + Orthophosphate (R00548, EC 3.1.3.102, 3.1.3.2). Catalysed by acid phosphatase (class B): aphA (GNG29_01245); FMN hydrolase / 5-amino-6-(5-phospho-D-ribitylamino)uracil phosphatase: GNG29_07290; FMN hydrolase / 5-amino-6-(5-phospho-D-ribitylamino)uracil phosphatase: yigB.
* Riboflavin => Reduced riboflavin. Reduced riboflavin + NADP+ <=> Riboflavin + NADPH + H+ (R05707, EC 1.5.1.41). Catalysed by NAD(P)H-flavin reductase: GNG29_21905.
* FMN => Reduced FMN. Reduced FMN + NAD+ <=> FMN + NADH + H+ (R05705, EC 1.5.1.36, 1.5.1.39, 1.5.1.41). Catalysed by flavin reductase (NADH): GNG29_03165; NAD(P)H-flavin reductase: GNG29_21905; FMN reductase [NAD(P)H]: GNG29_07170.
* Dimethylallyl phosphate + Reduced FMN => Prenylated FMNH2. Dimethylallyl phosphate + Reduced FMN <=> Prenylated FMNH2 + Orthophosphate (R11225, EC 2.5.1.129). Catalysed by flavin prenyltransferase: GNG29_15915, GNG29_18195.
* FMN => Reduced FMN. Reduced FMN + NADP+ <=> FMN + NADPH + H+ (R05706, EC 1.5.1.38, 1.5.1.39). Catalysed by FMN reductase: ssuE (GNG29_07870); FMN reductase [NAD(P)H]: GNG29_07170.
* Riboflavin => Reduced riboflavin. Reduced riboflavin + NAD+ <=> Riboflavin + NADH + H+ (R09750, EC 1.5.1.36, 1.5.1.41). Catalysed by flavin reductase (NADH): GNG29_03165; NAD(P)H-flavin reductase: GNG29_21905.
* FAD => FADH2. FADH2 + NAD+ <=> FAD + NADH + H+ (R09748, EC 1.5.1.36). Catalysed by flavin reductase (NADH): GNG29_03165.
* Dimethylallyl diphosphate => Dimethylallyl phosphate. Dimethylallyl diphosphate + H2O <=> Dimethylallyl phosphate + Orthophosphate (R12896, EC 3.6.1.-). Catalysed by ADP-ribose diphosphatase: GNG29_19575; phosphatase NudJ: GNG29_08910.
* Prenol => Dimethylallyl phosphate. Prenol + ATP <=> Dimethylallyl phosphate + ADP (R12897, EC 2.7.1.-). Catalysed by hydroxyethylthiazole kinase: thiM (GNG29_15135).

## Compounds on the reference map, across all species
FAD; GTP; FMN; D-Ribulose 5-phosphate; Dimethylallyl diphosphate; Riboflavin; Ribitol; Reduced riboflavin; 5-Amino-6-(5'-phosphoribosylamino)uracil; 2,5-Diamino-6-(5-phospho-D-ribosylamino)pyrimidin-4(3H)-one; FADH2; Prenol; Lumichrome; Reduced FMN; Dimethylbenzimidazole; 6,7-Dimethyl-8-(D-ribityl)lumazine; 5-Amino-6-(5'-phospho-D-ribitylamino)uracil; 5-Amino-6-(1-D-ribitylamino)uracil; 7-Hydroxy-6-methyl-8-ribityllumazine; L-3,4-Dihydroxybutan-2-one 4-phosphate; 2-Amino-5-formylamino-6-(5-phospho-D-ribosylamino)pyrimidin-4(3H)-one; 2,5-Diamino-6-(5-phospho-D-ribitylamino)pyrimidin-4(3H)-one; Dimethylallyl phosphate; Prenylated FMNH2

This pathway is Riboflavin metabolism - Leclercia sp. Colony189.
KEGG pathway ler00740
Class: Metabolism > Metabolism of cofactors and vitamins

## Related pathways
* Pentose phosphate pathway; Pentose and glucuronate interconversions; Purine metabolism; Porphyrin metabolism; Terpenoid backbone biosynthesis
